CreolePotato (oquinterol/GEMs-Phureja-Creole): genome-scale metabolic model of an organism or community that the file does not name
File CreolePotato.xml in the GitHub repository oquinterol/GEMs-Phureja-Creole.

The model has 1063 reactions, 1078 metabolites and 2048 genes. Metabolites by compartment: d0 341, cytosol 310, m0 159, compartment x0 109, r0 62, n0 39, v0 23, extracellular space 15, compartment w0 10, g0 9, j0 1.
The model file names no subsystems; reactions are grouped by the subsystem or pathway that their identifiers have in BiGG, VMH, KEGG or MetaCyc, so a group may be only a fragment of its pathway.

Subsystems (reactions, genes):
- Transport: 248, 42
- Pyrimidine metabolism: 52, 54
- Purine metabolism: 44, 65
- Reactions with no subsystem: 39, 19
- Glycolysis / Gluconeogenesis: 36, 149
- Exchange and demand reactions: 36, 0
- Phenylpropanoid biosynthesis: 32, 307
- Fatty acid biosynthesis: 25, 65
- Glycine, serine and threonine metabolism: 24, 46
- Terpenoid backbone biosynthesis: 23, 26
- Arginine and proline metabolism: 22, 17
- Alanine, aspartate and glutamate metabolism: 21, 73
- Nicotinate and nicotinamide metabolism: 19, 44
- Ubiquinone and other terpenoid-quinone biosynthesis: 19, 42
- Phenylalanine, tyrosine and tryptophan biosynthesis: 19, 50
- Citrate cycle (TCA cycle): 16, 37
- Pentose phosphate pathway: 16, 40
- Riboflavin metabolism: 15, 29
- Cysteine and methionine metabolism: 15, 31
- Vitamin B6 metabolism: 14, 19
- One carbon pool by folate: 14, 8
- Glyoxylate and dicarboxylate metabolism: 13, 24
- superpathway of fatty acid biosynthesis II (plant): 12, 17
- Thiamine metabolism: 11, 29
- Folate biosynthesis: 11, 11
- Starch and sucrose metabolism: 10, 63
- Histidine metabolism: 10, 6
- long-chain fatty acid activation: 9, 16
- Valine, leucine and isoleucine degradation: 9, 13
- Pantothenate and CoA biosynthesis: 8, 18
- Valine, leucine and isoleucine biosynthesis: 8, 75
- Carbon fixation in photosynthetic organisms: 7, 28
- Glutathione metabolism: 6, 5
- suberin monomers biosynthesis: 6, 19
- C4 photosynthetic carbon assimilation cycle, NADP-ME type: 6, 0
- Cutin, suberine and wax biosynthesis: 6, 0
- fatty acid elongation -- saturated: 6, 10
- Pyruvate metabolism: 5, 13
- Lysine biosynthesis: 5, 5
- oleate biosynthesis I (plants): 5, 59
- oxygenic photosynthesis: 5, 26
- Pentose and glucuronate interconversions: 4, 8
- Phenylalanine metabolism: 4, 49
- Flavonoid biosynthesis: 4, 4
- C4 photosynthetic carbon assimilation cycle, NAD-ME type: 4, 0
- ubiquinol-9 biosynthesis (prokaryotic): 4, 3
- superpathway of branched chain amino acid biosynthesis: 4, 7
- NAD/NADH phosphorylation and dephosphorylation: 3, 0
- Nitrogen metabolism: 3, 16
- Cyanoamino acid metabolism: 3, 9
- Sulfur metabolism: 3, 3
- Biotin metabolism: 3, 4
- ophiobolin F biosynthesis: 3, 0
- octane oxidation: 3, 16
- fatty acid salvage: 3, 16
- heterolactic fermentation: 3, 3
- phytyl diphosphate biosynthesis: 3, 0
- cis-vaccenate biosynthesis: 3, 15
- L-methionine biosynthesis I: 3, 8
- ubiquinol-9 biosynthesis (eukaryotic): 3, 1
- chlorophyll a biosynthesis II: 3, 0
- monolignol glucosides biosynthesis: 3, 0
- gamma-linolenate biosynthesis II (animals): 3, 16
- thioredoxin pathway: 3, 3
- C4 photosynthetic carbon assimilation cycle, PEPCK type: 3, 0
- itaconate biosynthesis I: 3, 0
- (aminomethyl)phosphonate degradation: 2, 18
- pyruvate fermentation to acetate and lactate I: 2, 19
- Fatty Acid Degradation: 2, 2
- L-valine degradation I: 2, 0
- Amino sugar and nucleotide sugar metabolism: 2, 0
- L-leucine degradation I: 2, 0
- Galactose metabolism: 2, 2
- Ascorbate and aldarate metabolism: 2, 4
- Fructose and mannose metabolism: 2, 2
- biotin biosynthesis I: 2, 1
- L-isoleucine degradation I: 2, 0
- superpathway of purine nucleotides de novo biosynthesis II: 2, 5
- pyrimidine deoxyribonucleotides de novo biosynthesis III: 2, 5
- L-methionine biosynthesis II (plants): 2, 0
- superpathway of ammonia assimilation (plants): 2, 1
- pyridoxal 5'-phosphate biosynthesis II: 2, 3
- phylloquinol biosynthesis: 2, 0
- cutin biosynthesis: 2, 0
- thiazole biosynthesis III (eukaryotes): 2, 0
- assimilatory sulfate reduction II: 2, 1
- ribose phosphorylation: 2, 2
- sucrose degradation II (sucrose synthase): 2, 4
- pyruvate fermentation to ethanol II: 1, 3
- superpathway of chorismate metabolism: 1, 1
- S-methyl-L-methionine cycle: 1, 1
- Glycerophospholipid metabolism: 1, 6
- Fatty acid elongation: 1, 5
- N-glucosylnicotinate metabolism: 1, 0
- Synthesis and degradation of ketone bodies: 1, 4
- Tyrosine metabolism: 1, 0
- L-lysine biosynthesis I: 1, 0
- beta-Alanine metabolism: 1, 1
- superpathway of cytosolic glycolysis (plants), pyruvate dehydrogenase and TCA cycle: 1, 10
- ATP biosynthesis: 1, 15
- superpathway of histidine, purine, and pyrimidine biosynthesis: 1, 1
- sporopollenin precursors biosynthesis: 1, 2
- Biosynthesis of unsaturated fatty acids: 1, 2
- glycerol-3-phosphate to cytochrome bo oxidase electron transfer: 1, 2
- L-methionine salvage from L-homocysteine: 1, 3
- aerobic respiration I (cytochrome c): 1, 5
- nitrate reduction II (assimilatory): 1, 1
- mannitol degradation II: 1, 0
- mixed acid fermentation: 1, 8
- NADH repair: 1, 4
- NADPH repair (prokaryotes): 1, 4
- plastoquinol-9 biosynthesis I: 1, 0
- UDP-beta-L-arabinose biosynthesis II (from beta-L-arabinose): 1, 0
- luteolin biosynthesis: 1, 1
- pyridine nucleotide cycling (plants): 1, 0
- molybdenum cofactor biosynthesis: 1, 5
- methylerythritol phosphate pathway II: 1, 1
- 5'-deoxyadenosine degradation I: 1, 0
- Biomass and maintenance functions: 1, 0

Biomass reaction Plant Leaf (Core): 0.13 L-Glutamate [cytosol] + 0.15 Glycine [cytosol] + 0.161 L-Alanine [cytosol] + 0.096 L-Lysine [cytosol] + 0.098 L-Aspartate [cytosol] + 0.11 L-Arginine [cytosol] + 0.071 L-Glutamine [cytosol] + 0.1 L-Serine [cytosol] + 0.049 L-Methionine [cytosol] + 0.024 L-Tryptophan [cytosol] + 0.074 L-Phenylalanine [cytosol] + 0.049 L-Tyrosine [cytosol] + 0.029 L-Cysteine [cytosol] + 0.172 L-Leucine [cytosol] + 0.038 L-Histidine [cytosol] + 0.096 L-Proline [cytosol] + 0.056 L-Asparagine [cytosol] + 0.127 L-Valine [cytosol] + 0.096 L-Threonine [cytosol] + 0.083 L-Isoleucine [cytosol] + 30 ATP [cytosol] + 0.026 CTP [cytosol] + 0.026 GTP [cytosol] + 0.027 UTP [cytosol] + 0.03 dATP [cytosol] + 0.026 dCTP [cytosol] + 0.026 dGTP [cytosol] + 0.03 TTP [cytosol] + 1.59 ALPHA-D-GLUCOSE [cytosol] + 0.2271 FRUCTOSE [cytosol] + 0.766 UDP-xylose [cytosol] + 0.0377 beta-D-Ribofuranose [cytosol] + 0.13 Glycerol-3-phosphate [cytosol] + 0.076 Ferulate [cytosol] + 0.55 4-Coumarate [cytosol] + 0.329 Palmitate [cytosol] + 0.015 Oleate [cytosol] + 0.011 ocdca [cytosol] + 0.0001 BIOT [cytosol] + 0.0001 TPP [cytosol] + 0.0001 Pyridoxal phosphate [cytosol] + 0.0003 NAD [cytosol] + 0.00015 NADH [cytosol] + 0.00013 NADP [cytosol] + 0.0001 NADPH [cytosol] + 0.0001 FAD [cytosol] + 0.0001 FMN [cytosol] + 0.000136 CoA [cytosol] + 0.0001 Tetrahydrofolate [cytosol] + 0.0001 5-Formyltetrahydrofolate [cytosol] + 0.0001 10-Formyltetrahydrofolate [cytosol] + 0.0001 5-10-Methenyltetrahydrofolate [cytosol] + 0.0001 5-10-Methylenetetrahydrofolate [cytosol] + 0.0001 5-Methyltetrahydrofolate [cytosol] + 0.0001 2,3-dimethoxy-5-methyl-6-[(2E,6E,10E,14E,18E,22E,26E,30E)-3,7,11,15,19,23,27,31,35-nonamethylhexatriaconta-2,6,10,14,18,22,26,30,34-nonaen-1-yl]benzene-1,4-diol [cytosol] + 0.000155 Plastoquinol-9 [cytosol] + 0.000543 S-Adenosyl-L-methionine [cytosol] + 0.001 Phosphopantetheine [cytosol] + 0.000975 Phytonadiol [d0] + 0.0757 Oxaloacetate [cytosol] + 0.037 L-Malate [cytosol] + 0.013 Citrate [cytosol] + 0.086 cis-Aconitate [cytosol] + 0.039 L-Lactate [cytosol] + 0.307 K+ [cytosol] + 0.21 Cl- [cytosol] + 30 H2O [cytosol] => 0.218 PPi [cytosol] + 0.766 UDP [cytosol] + 30 ADP [cytosol] + 30 Phosphate [cytosol] + 30 H+ [cytosol] + Biomass [cytosol]

Biomass reaction Plant Leaf: 0.13 L-Glutamate [cytosol] + 0.15 Glycine [cytosol] + 0.161 L-Alanine [cytosol] + 0.096 L-Lysine [cytosol] + 0.098 L-Aspartate [cytosol] + 0.11 L-Arginine [cytosol] + 0.071 L-Glutamine [cytosol] + 0.1 L-Serine [cytosol] + 0.049 L-Methionine [cytosol] + 0.024 L-Tryptophan [cytosol] + 0.074 L-Phenylalanine [cytosol] + 0.049 L-Tyrosine [cytosol] + 0.029 L-Cysteine [cytosol] + 0.172 L-Leucine [cytosol] + 0.038 L-Histidine [cytosol] + 0.096 L-Proline [cytosol] + 0.056 L-Asparagine [cytosol] + 0.127 L-Valine [cytosol] + 0.096 L-Threonine [cytosol] + 0.083 L-Isoleucine [cytosol] + 30 ATP [cytosol] + 0.026 CTP [cytosol] + 0.026 GTP [cytosol] + 0.027 UTP [cytosol] + 0.03 dATP [cytosol] + 0.026 dCTP [cytosol] + 0.026 dGTP [cytosol] + 0.03 TTP [cytosol] + 1.59 ALPHA-D-GLUCOSE [cytosol] + 0.2271 FRUCTOSE [cytosol] + 0.766 UDP-xylose [cytosol] + 0.0377 beta-D-Ribofuranose [cytosol] + 0.13 Glycerol-3-phosphate [cytosol] + 0.076 Ferulate [cytosol] + 0.55 4-Coumarate [cytosol] + 0.329 Palmitate [cytosol] + 0.015 Oleate [cytosol] + 0.011 ocdca [cytosol] + 0.0001 BIOT [cytosol] + 0.0001 TPP [cytosol] + 0.0001 Pyridoxal phosphate [cytosol] + 0.0003 NAD [cytosol] + 0.00015 NADH [cytosol] + 0.00013 NADP [cytosol] + 0.0001 NADPH [cytosol] + 0.0001 FAD [cytosol] + 0.0001 FMN [cytosol] + 0.000136 CoA [cytosol] + 0.0001 Tetrahydrofolate [cytosol] + 0.0001 5-Formyltetrahydrofolate [cytosol] + 0.0001 10-Formyltetrahydrofolate [cytosol] + 0.0001 5-10-Methenyltetrahydrofolate [cytosol] + 0.0001 5-10-Methylenetetrahydrofolate [cytosol] + 0.0001 5-Methyltetrahydrofolate [cytosol] + 0.0001 2,3-dimethoxy-5-methyl-6-[(2E,6E,10E,14E,18E,22E,26E,30E)-3,7,11,15,19,23,27,31,35-nonamethylhexatriaconta-2,6,10,14,18,22,26,30,34-nonaen-1-yl]benzene-1,4-diol [cytosol] + 0.000155 Plastoquinol-9 [cytosol] + 0.000543 S-Adenosyl-L-methionine [cytosol] + 0.001 Phosphopantetheine [cytosol] + 0.000975 Phytonadiol [d0] + 0.0757 Oxaloacetate [cytosol] + 0.037 L-Malate [cytosol] + 0.013 Citrate [cytosol] + 0.086 cis-Aconitate [cytosol] + 0.039 L-Lactate [cytosol] + 0.307 K+ [cytosol] + 0.21 Cl- [cytosol] + 30 H2O [cytosol] => 0.218 PPi [cytosol] + 0.766 UDP [cytosol] + 30 ADP [cytosol] + 30 Phosphate [cytosol] + 30 H+ [cytosol] + Biomass [cytosol]